# Propanoate metabolism - Buchnera aphidicola Ua (Uroleucon ambrosiae)
KEGG pathway buh00640
Organism: Buchnera aphidicola Ua (Uroleucon ambrosiae) (Prokaryotes > Bacteria > Enterobacteria > Buchnera)
Genes are placed on KEGG's reference pathway by orthology. The organism may not use every step.
Class: Metabolism > Carbohydrate metabolism

## Reactions
Propanoyl phosphate <=> Propanoyl-CoA. Propanoyl-CoA + Orthophosphate <=> Propanoyl phosphate + CoA (R00921, EC 2.3.1.8). Catalysed by phosphate acetyltransferase: pta (BUAMB_164).
Enzyme N6-(dihydrolipoyl)lysine => Enzyme N6-(lipoyl)lysine. Enzyme N6-(dihydrolipoyl)lysine + NAD+ <=> Enzyme N6-(lipoyl)lysine + NADH + H+ (R07618, EC 1.8.1.4). Catalysed by dihydrolipoyl dehydrogenase: lpdA (BUAMB_192).
Propanoate <=> Propanoyl phosphate. ATP + Propanoate <=> ADP + Propanoyl phosphate (R01353, EC 2.7.2.1). Catalysed by acetate kinase: ackA (BUAMB_163).
